Path2Models BMID000000140517: One carbon pool by folate
Organism: Polynucleobacter necessarius subsp. necessarius (strain STIR1)
22 reactions and 11 genes.
The model assigns no subsystems; reactions are grouped by the KEGG pathway of their KEGG reaction, so a group may be only a fragment of its pathway. Arrows are two-way because the pipeline did not curate directions.

1. 5,10-Methylenetetrahydrofolate:dUMP C-methyltransferase (MNXR5095_i), EC 2.1.1.45
   (6R)-5,10-methylenetetrahydrofolate + dUMP <=> dTMP + dihydrofolate(2-)  (intracellular)
   Genes: Pnec_0387

2. 5,6,7,8-tetrahydrofolate:NAD+ oxidoreductase (MNXR14705_i), EC 1.5.1.3
   H(+) + NADH(2-) + dihydrofolate(2-) <=> (6S)-5,6,7,8-tetrahydrofolate + NAD(+)  (intracellular)
   Genes: Pnec_0386

3. dihydrofolate:NAD+ oxidoreductase (MNXR14999_i), EC 1.5.1.3
   H(+) + NADH(2-) + folate <=> dihydrofolate(2-) + NAD(+)  (intracellular)
   Genes: Pnec_0386

4. 5,6,7,8-tetrahydrofolate:NADP+ oxidoreductase (MNXR1561_i), EC 1.5.1.3
   H(+) + dihydrofolate(2-) + NADPH <=> NADP(+) + (6S)-5,6,7,8-tetrahydrofolate  (intracellular)
   Genes: Pnec_0386

5. dihydrofolate:NADP+ oxidoreductase (MNXR2269_i), EC 1.5.1.3
   H(+) + NADPH + folate <=> dihydrofolate(2-) + NADP(+)  (intracellular)
   Genes: Pnec_0386

6. 5-methyltetrahydrofolate:NADP+ oxidoreductase (MNXR3645_i), EC 1.5.1.20, 1.7.99.5
   H(+) + (6R)-5,10-methylenetetrahydrofolate + NADPH <=> 5-methyltetrahydrofolate(2-) + NADP(+)  (intracellular)
   Genes: Pnec_1717

7. 5-Methyltetrahydrofolate:L-homocysteine S-methyltransferase (MNXR3495_i), EC 2.1.1.13, 2.1.1.14
   L-methionine zwitterion + (6S)-5,6,7,8-tetrahydrofolate <=> homocysteine zwitterion + 5-methyltetrahydrofolate(2-)  (intracellular)
   Genes: Pnec_1688 or Pnec_1689

8. 5-methyltetrahydrofolate:NAD+ oxidoreductase (MNXR3644_i), EC 1.5.1.20
   H(+) + NADH(2-) + (6R)-5,10-methylenetetrahydrofolate <=> 5-methyltetrahydrofolate(2-) + NAD(+)  (intracellular)
   Genes: Pnec_1717

9. 5-methyltetrahydrofolate:ferredoxin oxidoreductase (MNXR8683_i), EC 1.5.7.1
   2 H(+) + 2 reduced ferredoxin + (6R)-5,10-methylenetetrahydrofolate <=> 2 oxidized ferredoxin + 5-methyltetrahydrofolate(2-)  (intracellular)
   Genes: Pnec_1717

10. 5,6,7,8-tetrahydrofolate:NAD+ oxidoreductase (MNXR14706_i), EC 1.5.1.3
   2 H(+) + 2 NADH(2-) + folate <=> (6S)-5,6,7,8-tetrahydrofolate + 2 NAD(+)  (intracellular)
   Genes: Pnec_0386

11. 5,10-methylenetetrahydrofolate:NAD+ oxidoreductase (MNXR3643_i), EC 1.5.1.15, 1.5.1.5
   (6R)-5,10-methylenetetrahydrofolate + NAD(+) <=> NADH(2-) + (6R)-5,10-methenyltetrahydrofolate  (intracellular)
   Genes: Pnec_0703

12. R04326 (MNXR15637_i), EC 2.1.2.2
   H2O + N(1)-(5-phospho-D-ribosyl)glycinamide(1-) + (6R)-5,10-methenyltetrahydrofolate <=> 2 H(+) + N(2)-formyl-N(1)-(5-phospho-D-ribosyl)glycinamide(2-) + (6S)-5,6,7,8-tetrahydrofolate  (intracellular)
   Genes: Pnec_1456

13. 10-Formyltetrahydrofolate:5'-phosphoribosylglycinamide formyltransferase (MNXR2551_i), EC 2.1.2.2
   H(+) + N(2)-formyl-N(1)-(5-phospho-D-ribosyl)glycinamide(2-) + (6S)-5,6,7,8-tetrahydrofolate <=> 10-formyltetrahydrofolate(2-) + N(1)-(5-phospho-D-ribosyl)glycinamide(1-)  (intracellular)
   Genes: Pnec_1456 or Pnec_1581

14. 10-Formyltetrahydrofolate:5'-phosphoribosyl-5-amino-4-imidazolecarboxamide formyltransferase (MNXR588_i), EC 2.1.2.3
   10-formyltetrahydrofolate(2-) + 5-amino-1-(5-phospho-D-ribosyl)imidazole-4-carboxamide(2-) <=> 5-formamido-1-(5-phospho-D-ribosyl)imidazole-4-carboxamide(2-) + (6S)-5,6,7,8-tetrahydrofolate  (intracellular)
   Genes: Pnec_1581 or Pnec_1456

15. 5,10-Methylenetetrahydrofolate:glycine hydroxymethyltransferase (MNXR2619_i), EC 2.1.2.1
   (6R)-5,10-methylenetetrahydrofolate + H2O + glycine <=> L-serine + (6S)-5,6,7,8-tetrahydrofolate  (intracellular)
   Genes: Pnec_0307

16. 10-Formyltetrahydrofolate:L-methionyl-tRNA N-formyltransferase (MNXR55425_i), EC 2.1.2.9
   (6S)-5,6,7,8-tetrahydrofolate + N-formylmethionyl-tRNA(fMet) <=> 10-formyltetrahydrofolate(2-) + Met-tRNA(Met)  (intracellular)
   Genes: Pnec_0438 or Pnec_1777

17. 5,10-Methenyltetrahydrofolate 5-hydrolase (decyclizing) (MNXR3641_i), EC 3.5.4.9, 6.3.4.3
   H2O + (6R)-5,10-methenyltetrahydrofolate <=> H(+) + 10-formyltetrahydrofolate(2-)  (intracellular)
   Genes: Pnec_0703

18. Formate:tetrahydrofolate ligase (ADP-forming) (MNXR2319_i), EC 3.5.4.9, 6.3.4.3
   ATP + formate + (6S)-5,6,7,8-tetrahydrofolate <=> 10-formyltetrahydrofolate(2-) + ADP + phosphate  (intracellular)
   Genes: Pnec_1456 or Pnec_1581

19. 5,6,7,8-tetrahydrofolate:NADP+ oxidoreductase (MNXR14707_i), EC 1.5.1.3
   2 H(+) + 2 NADPH + folate <=> 2 NADP(+) + (6S)-5,6,7,8-tetrahydrofolate  (intracellular)
   Genes: Pnec_0386

20. 5,10-methylenetetrahydrofolate:NADP+ oxidoreductase (MNXR3642_i), EC 1.5.1.5
   (6R)-5,10-methylenetetrahydrofolate + NADP(+) <=> (6R)-5,10-methenyltetrahydrofolate + NADPH  (intracellular)
   Genes: Pnec_0703

21. 5,10-Methylenetetrahydrofolate:D-alanine 2-hydroxymethyltransferase (MNXR14750_i), EC 2.1.2.7
   D-alanine zwitterion + (6R)-5,10-methylenetetrahydrofolate + H2O <=> 2-methylserine zwitterion + (6S)-5,6,7,8-tetrahydrofolate  (intracellular)
   Genes: Pnec_0307

22. S-aminomethyldihydrolipoylprotein:(6S)-tetrahydrofolate aminomethyltransferase (ammonia-forming) (MNXR55550_i), EC 2.1.2.10
   NH4(+) + dihydrolipoylprotein + (6R)-5,10-methylenetetrahydrofolate <=> (6S)-5,6,7,8-tetrahydrofolate + S(8)-aminomethyldihydrolipoylprotein  (intracellular)
   Genes: Pnec_0307